SRR9274667.asm1 (Gibbons-Lab/2021_microbiome_course_data): Transport
Organism: an organism or community that the file does not name
157 reactions and 81 genes.
The model file names no subsystems; reactions are grouped by the subsystem or pathway that their identifiers have in BiGG, VMH, KEGG or MetaCyc, so a group may be only a fragment of its pathway.

reaction | equation | compartment | EC | gene rule | PMID
2PGLYCt6: 2 Phosphoglycolate transport inout via proton symport | 2-Phosphoglycolate [extracellular space] + H+ [extracellular space] <=> 2-Phosphoglycolate [cytosol] + H+ [cytosol] | several | - | - | -
3AMPt6: 3  AMP transport inout via proton symport | 3 AMP [extracellular space] + H+ [extracellular space] => 3 AMP [cytosol] + H+ [cytosol] | several | - | - | -
3CMPt6: 3  CMP transport in via proton symport | 3 CMP [extracellular space] + H+ [extracellular space] => 3 CMP [cytosol] + H+ [cytosol] | several | - | - | -
3MBAt6: 3 methylbutanoic acid transport H symport | 3 methylbutanoic acid [cytosol] + H+ [cytosol] <=> 3 methylbutanoic acid [extracellular space] + H+ [extracellular space] | several | - | - | -
3UMPt6: 3  UMP transport in via proton symport | 3 UMP [extracellular space] + H+ [extracellular space] => 3 UMP [cytosol] + H+ [cytosol] | several | - | - | -
4HBAt: MNXR68734 | 4-Hydroxy-benzyl alcohol [extracellular space] <=> 4-Hydroxy-benzyl alcohol [cytosol] | several | - | - | -
4HPRO_LT_Et: Trans-4-Hydroxy-L-proline transport (transport mechanism unknown - evidence from biolog data) | Trans 4 Hydroxy L proline [extracellular space] <=> Trans 4 Hydroxy L proline [cytosol] | several | - | - | -
5DGLCN_Et: 5-Dehydro-D-gluconate transport (transport mechanism unknown - evidence from biolog data) | 5-Dehydro-D-gluconate [extracellular space] <=> 5-Dehydro-D-gluconate [cytosol] | several | - | - | -
ALAGLNtr: Dipeptide transport via ABC system ala-gln | Ala-Gln [extracellular space] + ATP [cytosol] + H2O [cytosol] => ADP [cytosol] + Ala-Gln [cytosol] + H+ [cytosol] + Phosphate [cytosol] | several | - | k141_376_10 | -
ALAGLYtr: Dipeptide transport via ABC system ala-gly | L-alanylglycine [extracellular space] + ATP [cytosol] + H2O [cytosol] => ADP [cytosol] + L-alanylglycine [cytosol] + H+ [cytosol] + Phosphate [cytosol] | several | - | k141_376_10 | -
ALAHIStr: Dipeptide transport via ABC system ala-his | Ala-His [extracellular space] + ATP [cytosol] + H2O [cytosol] => ADP [cytosol] + Ala-His [cytosol] + H+ [cytosol] + Phosphate [cytosol] | several | - | k141_376_10 | -
ALALEUt: Dipeptide transport via ABC system ala-leu | Ala-Leu [extracellular space] + ATP [cytosol] + H2O [cytosol] => ADP [cytosol] + Ala-Leu [cytosol] + H+ [cytosol] + Phosphate [cytosol] | several | - | k141_376_10 | -
ALATHRtr: Dipeptide transport via ABC system ala-thr | Ala-L-Thr-L [extracellular space] + ATP [cytosol] + H2O [cytosol] => ADP [cytosol] + Ala-L-Thr-L [cytosol] + H+ [cytosol] + Phosphate [cytosol] | several | - | k141_376_10 | -
ALAabc: L-alanine transport via ABC system | L-Alanine [extracellular space] + ATP [cytosol] + H2O [cytosol] => ADP [cytosol] + L-Alanine [cytosol] + H+ [cytosol] + Phosphate [cytosol] | several | - | k141_311_23 or k141_353_8 or k141_488_107 or k141_577_43 | -
ARBt2r: L-arabinose transport via proton symport | L-Arabinose [extracellular space] + H+ [extracellular space] => L-Arabinose [cytosol] + H+ [cytosol] | several | - | k141_248_3 or k141_304_3 | -
ASNt2r: L asparagine reversible transport via proton symport | L-Asparagine [extracellular space] + H+ [extracellular space] => L-Asparagine [cytosol] + H+ [cytosol] | several | - | k141_120_35 | -
ASPabc: L-aspartate transport via ABC system | L-Aspartate [extracellular space] + ATP [cytosol] + H2O [cytosol] => ADP [cytosol] + L-Aspartate [cytosol] + H+ [cytosol] + Phosphate [cytosol] | several | 3.6.3.21 | k141_311_23 or k141_353_6 or k141_488_107 or k141_514_51 or k141_577_43 | -
ASPt2r: L aspartate reversible transport via proton symport | L-Aspartate [extracellular space] + H+ [extracellular space] => L-Aspartate [cytosol] + H+ [cytosol] | several | - | k141_120_35 | -
BTNt: Biotin ABC transporter | ATP [cytosol] + Biotin [extracellular space] + H2O [cytosol] => ADP [cytosol] + Biotin [cytosol] + H+ [cytosol] + Phosphate [cytosol] | several | - | k141_120_39 and k141_518_2 | -
CA2abc1: Calcium efflux  via ABC system | ATP [cytosol] + Calcium [cytosol] + H2O [cytosol] => ADP [cytosol] + Calcium [extracellular space] + H+ [cytosol] + Phosphate [cytosol] | several | 3.6.3.8 | k141_559_12 | -
CD2abc1: Cadmium transport out via ABC system | ATP [cytosol] + Cadmium [cytosol] + H2O [cytosol] => ADP [cytosol] + Cadmium [extracellular space] + H+ [cytosol] + Phosphate [cytosol] | several | 3.6.3.3, 3.6.3.46 | k141_136_123 or k141_376_236 | -
CHLabc: Choline transport via ABC system | ATP [cytosol] + Choline [extracellular space] + H2O [cytosol] => ADP [cytosol] + Choline [cytosol] + H+ [cytosol] + Phosphate [cytosol] | several | - | k141_136_250 or (k141_219_30 and k141_567_14) | -
CHOLSabc_1: Choline sulfate transport in via ABC system | ATP [cytosol] + Choline sulfate [extracellular space] + H2O [cytosol] => ADP [cytosol] + Choline sulfate [cytosol] + H+ [cytosol] + Phosphate [cytosol] | several | - | k141_136_250 | -
CRNabc: L-carnitine transport via ABC system | ATP [cytosol] + L-Carnitine [extracellular space] + H2O [cytosol] => ADP [cytosol] + L-Carnitine [cytosol] + H+ [cytosol] + Phosphate [cytosol] | several | - | k141_136_250 | -
CSNt2: Cytosine transport in via proton symport | Cytosine [extracellular space] + H+ [extracellular space] => Cytosine [cytosol] + H+ [cytosol] | several | - | - | -
CYSabc: L-cysteine transport via ABC system | ATP [cytosol] + L-Cysteine [extracellular space] + H2O [cytosol] => ADP [cytosol] + L-Cysteine [cytosol] + H+ [cytosol] + Phosphate [cytosol] | several | 3.6.3.21 | k141_311_23 or k141_488_107 or k141_514_51 or k141_577_43 | -
Clt: Major Facilitator(MFS) TCDB:2.A.1.14.6 | Chloride [extracellular space] <=> Chloride [cytosol] | several | - | k141_314_42 | -
DALAt2r: D-alanine transport via proton symport | D-Alanine [extracellular space] + H+ [extracellular space] => D-Alanine [cytosol] + H+ [cytosol] | several | - | k141_501_49 | -
DDCAt2pp: Dodecanoate transport via proton symport | Dodecanoate (n-C12:0) [periplasm] + H+ [periplasm] => Dodecanoate (n-C12:0) [cytosol] + H+ [cytosol] | several | - | - | -
DIPEPabc1: Dipeptide transport via ABC system  ala asp | Ala L asp L [extracellular space] + ATP [cytosol] + H2O [cytosol] => ADP [cytosol] + Ala L asp L [cytosol] + H+ [cytosol] + Phosphate [cytosol] | several | - | k141_376_10 | -
DIPEPabc10: Dipeptide transport via ABC system  gly glu | ATP [cytosol] + Gly glu L [extracellular space] + H2O [cytosol] => ADP [cytosol] + Gly glu L [cytosol] + H+ [cytosol] + Phosphate [cytosol] | several | - | k141_376_10 | -
DIPEPabc12: Dipeptide transport via ABC system  met ala | ATP [cytosol] + H2O [cytosol] + Met L ala L C8H16N2O3S [extracellular space] => ADP [cytosol] + H+ [cytosol] + Met L ala L C8H16N2O3S [cytosol] + Phosphate [cytosol] | several | - | k141_376_10 | -
DIPEPabc13: Dipeptide transport via ABC system  gly asp | ATP [cytosol] + Gly asp L [extracellular space] + H2O [cytosol] => ADP [cytosol] + Gly asp L [cytosol] + H+ [cytosol] + Phosphate [cytosol] | several | - | k141_376_10 | -
DIPEPabc14: Dipeptide transport via ABC system  gly pro L | ATP [cytosol] + Gly pro L C7H12N2O3 [extracellular space] + H2O [cytosol] => ADP [cytosol] + Gly pro L C7H12N2O3 [cytosol] + H+ [cytosol] + Phosphate [cytosol] | several | - | k141_376_10 | -
DIPEPabc15: Dipeptide transport via ABC system  cgly | ATP [cytosol] + Cys Gly [extracellular space] + H2O [cytosol] => ADP [cytosol] + Cys Gly [cytosol] + H+ [cytosol] + Phosphate [cytosol] | several | - | k141_376_10 | -
DIPEPabc3: Dipeptide transport via ABC system  ala glu | Ala L glu L [extracellular space] + ATP [cytosol] + H2O [cytosol] => ADP [cytosol] + Ala L glu L [cytosol] + H+ [cytosol] + Phosphate [cytosol] | several | - | k141_376_10 | -
DIPEPabc8: Dipeptide transport via ABC system  gly asn | ATP [cytosol] + Gly asn L [extracellular space] + H2O [cytosol] => ADP [cytosol] + Gly asn L [cytosol] + H+ [cytosol] + Phosphate [cytosol] | several | - | k141_376_10 | -
DRIBtex_1: 5-Deoxy-D-ribose transport by diffusion | 5'-deoxyribose [cytosol] => 5'-deoxyribose [extracellular space] | several | - | - | -
DSERt2: D-serine transport via proton symport | H+ [extracellular space] + D-Serine [extracellular space] => H+ [cytosol] + D-Serine [cytosol] | several | - | k141_501_49 | -
DXYLUDtex: 1-deoxy-d-xyluose transport | 1-deoxy-D-xylulose [extracellular space] <=> 1-deoxy-D-xylulose [periplasm] | several | - | - | -
FE2abc: Iron (II) transport via ABC system | ATP [cytosol] + Fe2+ [extracellular space] + H2O [cytosol] => ADP [cytosol] + Fe2+ [cytosol] + H+ [cytosol] + Phosphate [cytosol] | several | - | k141_120_39 or k141_538_56 or k141_83_45 or (k141_83_11 and k141_83_45) | -
FE3abc: Iron (III) transport via ABC system | ATP [cytosol] + Iron (Fe3+) [extracellular space] + H2O [cytosol] => ADP [cytosol] + Iron (Fe3+) [cytosol] + H+ [cytosol] + Phosphate [cytosol] | several | 3.6.3.30 | k141_136_220 or k141_307_71 or k141_401_2 or k141_577_43 or k141_83_10 or k141_83_11 or k141_83_45 or (k141_136_220 and k141_577_43) or (k141_136_220 and k141_83_10) or (k141_136_220 and k141_83_45) or (k141_577_43 and k141_83_11) or (k141_83_10 and k141_83_11) or (k141_83_11 and k141_83_45) | -
FEDCabc: Iron  III  dicitrate transport via ABC system | ATP [cytosol] + 2 Citrate [extracellular space] + Iron (Fe3+) [extracellular space] + H2O [cytosol] => ADP [cytosol] + 2 Citrate [cytosol] + Iron (Fe3+) [cytosol] + H+ [cytosol] + Phosphate [cytosol] | several | - | k141_180_17 or k141_518_24 or k141_83_10 or (k141_513_70 and k141_83_46) or (k141_518_24 and k141_83_11) or (k141_83_10 and k141_83_11) | -
FRUt3: D-fructose transport in via proton symport (periplasm) | D-Fructose [periplasm] + H+ [periplasm] => D-Fructose [cytosol] + H+ [cytosol] | several | - | k141_235_54 | -
GALCTRt2: Galactarate transport in via proton symport | D Galactarate [extracellular space] + H+ [extracellular space] => D Galactarate [cytosol] + H+ [cytosol] | several | - | - | -
GALCT_D_Et: D-Galactarate transport (transport mechanism unknown - evidence from biolog data) | D-Galactarate [extracellular space] <=> D-Galactarate [cytosol] | several | - | - | -
GALTpts: Galactitol transport via PEP:Pyr PTS | Galactitol [extracellular space] + Phosphoenolpyruvate [cytosol] => Galactitol 1-phosphate [cytosol] + Pyruvate [cytosol] | several | - | k141_376_112 | -
GALpts: Galactose transport via PTS | D-Galactose [extracellular space] + Phosphoenolpyruvate [cytosol] <=> D-Galactose 6-phosphate [cytosol] + Pyruvate [cytosol] | several | - | - | -
GALURt2r: D-galacturonate transport via proton symport, reversible | D-Galacturonate [extracellular space] + H+ [extracellular space] => D-Galacturonate [cytosol] + H+ [cytosol] | several | - | k141_376_114 | -
GALt2: D galactose transport in via proton symport | D-Galactose [extracellular space] + H+ [extracellular space] => D-Galactose [cytosol] + H+ [cytosol] | several | - | k141_248_3 or k141_304_3 or k141_488_122 | -
GLCMAN4abc: Glucomannan transport via ABC system | ATP [cytosol] + Glucomannan (n=4 repeat units, glc beta-1,4 man) [extracellular space] + H2O [cytosol] => ADP [cytosol] + Glucomannan (n=4 repeat units, glc beta-1,4 man) [cytosol] + H+ [cytosol] + Phosphate [cytosol] | several | - | - | -
GLCMAN6abc: Glucomannan transport via ABC system | ATP [cytosol] + Glucomannan (n=6 repeat units, glc beta-1,4 man) [extracellular space] + H2O [cytosol] => ADP [cytosol] + Glucomannan (n=6 repeat units, glc beta-1,4 man) [cytosol] + H+ [cytosol] + Phosphate [cytosol] | several | - | - | -
GLCURt2r: D-glucuronate transport via proton symport, reversible | D-Glucuronate [extracellular space] + H+ [extracellular space] => D-Glucuronate [cytosol] + H+ [cytosol] | several | - | k141_376_114 | -
GLNabc: L-glutamine transport via ABC system | ATP [cytosol] + L-Glutamine [extracellular space] + H2O [cytosol] => ADP [cytosol] + L-Glutamine [cytosol] + H+ [cytosol] + Phosphate [cytosol] | several | 3.6.3.21 | k141_311_23 or k141_353_6 or k141_488_107 or k141_514_51 or k141_567_37 or k141_577_43 | -
GLUCAN2abc: Glucan transport via ATP transporter | ATP [cytosol] + Beta-1,3/1,4-glucan (Barley, n=6, Glc beta1->3,4 Glc) [extracellular space] + H2O [cytosol] => ADP [cytosol] + Beta-1,3/1,4-glucan (Barley, n=6, Glc beta1->3,4 Glc) [cytosol] + H+ [cytosol] + Phosphate [cytosol] | several | - | k141_518_24 | -
GLUCANabc: Glucan transport via ATP transporter | ATP [cytosol] + Beta-1,3/1,4-glucan (Barley, n=4, Glc beta1->3,4 Glc) [extracellular space] + H2O [cytosol] => ADP [cytosol] + Beta-1,3/1,4-glucan (Barley, n=4, Glc beta1->3,4 Glc) [cytosol] + H+ [cytosol] + Phosphate [cytosol] | several | - | k141_518_24 | -
GLUabc: L-glutamate transport via ABC system | ATP [cytosol] + L-Glutamate [extracellular space] + H2O [cytosol] => ADP [cytosol] + L-Glutamate [cytosol] + H+ [cytosol] + Phosphate [cytosol] | several | 3.6.3.21 | k141_311_23 or k141_353_6 or k141_488_107 or k141_514_51 or k141_567_37 or k141_577_43 | -
GLYBabc: Glycine betaine transport via ABC system | ATP [cytosol] + Glycine betaine [extracellular space] + H2O [cytosol] => ADP [cytosol] + Glycine betaine [cytosol] + H+ [cytosol] + Phosphate [cytosol] | several | - | k141_136_250 or k141_353_6 or k141_577_43 or (k141_219_30 and k141_567_14) | -
GLYCYSabc: Gly-Cys ABC transporters | ATP [cytosol] + Gly-Cys [extracellular space] + H2O [cytosol] => ADP [cytosol] + Gly-Cys [cytosol] + Phosphate [cytosol] | several | - | k141_376_10 | -
GLYGLNtr: Dipeptide transport via ABC system gly-gln | ATP [cytosol] + Gly-Gln [extracellular space] + H2O [cytosol] => ADP [cytosol] + Gly-Gln [cytosol] + H+ [cytosol] + Phosphate [cytosol] | several | - | k141_376_10 | -
GLYGLYGLNtr: Tripeptide transport | ATP [cytosol] + Glycine-glycine-glutamine tripeptide [extracellular space] + H2O [cytosol] => ADP [cytosol] + Glycine-glycine-glutamine tripeptide [cytosol] + H+ [cytosol] + Phosphate [cytosol] | several | - | k141_376_10 | -
GLYLEUtr: Gly-Leu ABC transporters | ATP [cytosol] + Gly-Leu [extracellular space] + H2O [cytosol] => ADP [cytosol] + Gly-Leu [cytosol] + Phosphate [cytosol] | several | - | k141_376_10 | -
GLYMETtr: Dipeptide transport via ABC system gly-met | ATP [cytosol] + Gly-Met [extracellular space] + H2O [cytosol] => ADP [cytosol] + Gly-Met [cytosol] + H+ [cytosol] + Phosphate [cytosol] | several | - | k141_376_10 | -
GLYPHEtr: Gly-Phe ABC transporters | ATP [cytosol] + Gly-Phe [extracellular space] + H2O [cytosol] => ADP [cytosol] + Gly-Phe [cytosol] + Phosphate [cytosol] | several | - | k141_376_10 | -
GLYTYRabc: Gly-Try ABC transporters | ATP [cytosol] + Gly-Tyr [extracellular space] + H2O [cytosol] => ADP [cytosol] + Gly-Tyr [cytosol] + Phosphate [cytosol] | several | - | k141_376_10 | -
GLYabcpp: Glycine transport via ABC system | ATP [cytosol] + Glycine [periplasm] + H2O [cytosol] => ADP [cytosol] + Glycine [cytosol] + H+ [cytosol] + Phosphate [cytosol] | several | - | k141_353_8 or k141_514_51 | -
GTHRDt2_1: Glutathione transport | ATP [cytosol] + Reduced glutathione [extracellular space] + H2O [cytosol] => ADP [cytosol] + Reduced glutathione [cytosol] + H+ [cytosol] + Phosphate [cytosol] | several | - | k141_514_51 | -
H2St1: H2s transport (diffusion) | Hydrogen sulfide [cytosol] <=> Hydrogen sulfide [extracellular space] | several | - | none (spontaneous) | -
HCO3abc: Bicarbonate transport via ABC | ATP [cytosol] + H2O [cytosol] + Bicarbonate [extracellular space] => ADP [cytosol] + H+ [cytosol] + Bicarbonate [cytosol] + Phosphate [cytosol] | several | - | k141_467_30 | -
HEMEti: Heme transport via ABC system | ATP [cytosol] + H2O [cytosol] + Protoheme [extracellular space] => ADP [cytosol] + H+ [cytosol] + Protoheme [cytosol] + Phosphate [cytosol] | several | 3.6.3.41 | k141_83_11 | -
HISabc: L-histidine transport via ABC system | ATP [cytosol] + H2O [cytosol] + L-Histidine [extracellular space] => ADP [cytosol] + H+ [cytosol] + L-Histidine [cytosol] + Phosphate [cytosol] | several | 3.6.3.21 | k141_311_23 or k141_353_6 or k141_488_107 or k141_577_43 | -
HMPPtr: Hydroxymethl pyrimidine phosphate ABC transport | 4-Amino-5-hydroxymethyl-2-methylpyrimidine [extracellular space] + ATP [cytosol] + H2O [cytosol] => 4-Amino-5-hydroxymethyl-2-methylpyrimidine [cytosol] + ADP [cytosol] + H+ [cytosol] + Phosphate [cytosol] | several | - | k141_232_89 or k141_292_31 | -
HMR_9610: Na+/succinate symporter | Sodium [extracellular space] + Succinate [extracellular space] => Sodium [cytosol] + Succinate [cytosol] | several | - | k141_136_41 | -
ILEabc: L-isoleucine transport via ABC system | ATP [cytosol] + H2O [cytosol] + L-Isoleucine [extracellular space] => ADP [cytosol] + H+ [cytosol] + L-Isoleucine [cytosol] + Phosphate [cytosol] | several | - | k141_311_23 or k141_353_8 or k141_488_107 or k141_577_43 | -
INSTabc: Inositol transport in via ABC transport | ATP [cytosol] + H2O [cytosol] + Myo-Inositol [extracellular space] => ADP [cytosol] + H+ [cytosol] + Myo-Inositol [cytosol] + Phosphate [cytosol] | several | - | k141_136_250 | -
INSTt2: Inositol transport in via proton symport | H+ [extracellular space] + Myo-Inositol [extracellular space] => H+ [cytosol] + Myo-Inositol [cytosol] | several | - | k141_307_5 | -
LCTSabc: Lactose transport via ABC system (import) | ATP [cytosol] + H2O [cytosol] + Lactose [extracellular space] => ADP [cytosol] + H+ [cytosol] + Lactose [cytosol] + Phosphate [cytosol] | several | - | k141_518_24 | -
LCYSTabc: Cysteate transport via ABC system | L-Cysteate [extracellular space] + ATP [cytosol] + H2O [cytosol] => L-Cysteate [cytosol] + ADP [cytosol] + H+ [cytosol] + Phosphate [cytosol] | several | - | k141_518_2 | -
LEUabc: L-leucine transport via ABC system | ATP [cytosol] + H2O [cytosol] + L-Leucine [extracellular space] => ADP [cytosol] + H+ [cytosol] + L-Leucine [cytosol] + Phosphate [cytosol] | several | - | k141_311_23 or k141_353_8 or k141_488_107 or k141_577_43 | -
LEUt2r: L leucine reversible transport via proton symport | H+ [extracellular space] + L-Leucine [extracellular space] => H+ [cytosol] + L-Leucine [cytosol] | several | - | k141_376_245 | -
LMN2abc: Laminoribiose transport via ABC-transporter | ATP [cytosol] + H2O [cytosol] + Laminaribiose [extracellular space] => ADP [cytosol] + H+ [cytosol] + Laminaribiose [cytosol] + Phosphate [cytosol] | several | - | - | -
LYSGLUGLYtr: Tripeptide transport | ATP [cytosol] + H2O [cytosol] + Lysine-glutamine-glycine tripeptide [extracellular space] => ADP [cytosol] + H+ [cytosol] + Lysine-glutamine-glycine tripeptide [cytosol] + Phosphate [cytosol] | several | - | k141_376_10 | -
MALTabc: Maltose transport via ABC system | ATP [cytosol] + H2O [cytosol] + Maltose [extracellular space] => ADP [cytosol] + H+ [cytosol] + Maltose [cytosol] + Phosphate [cytosol] | several | 3.6.3.19 | k141_401_3 | -
MAL_Dt2: D malate transport in via proton symport | H+ [extracellular space] + D-Malate [extracellular space] => H+ [cytosol] + D-Malate [cytosol] | several | - | - | -
MALt10: Malate HNa lactate antiporter | 2 H+ [extracellular space] + L-Lactate [cytosol] + L-Malate [extracellular space] + Sodium [cytosol] => 2 H+ [cytosol] + L-Lactate [extracellular space] + L-Malate [cytosol] + Sodium [extracellular space] | several | - | k141_501_3 | -
MALt2r: L malate reversible transport via proton symport | H+ [extracellular space] + L-Malate [extracellular space] => H+ [cytosol] + L-Malate [cytosol] | several | - | k141_120_35 | -
MALt4: Namalate symporter | L-Malate [extracellular space] + Sodium [extracellular space] => L-Malate [cytosol] + Sodium [cytosol] | several | - | k141_136_41 | -
MANTTRabc: Mannotetraose transport via ABC transporter | ATP [cytosol] + H2O [cytosol] + Mannotetraose [extracellular space] => ADP [cytosol] + H+ [cytosol] + Mannotetraose [cytosol] + Phosphate [cytosol] | several | - | - | -
METSOX1abc: L-Methionine S-oxide transport via ABC system | ATP [cytosol] + H2O [cytosol] + L-Methionine Sulfoxide [extracellular space] => ADP [cytosol] + H+ [cytosol] + L-Methionine Sulfoxide [cytosol] + Phosphate [cytosol] | several | - | k141_401_4 | -
METSOX2abc: L-Methionine R-oxide transport via ABC system | ATP [cytosol] + H2O [cytosol] + L-methionine-R-sulfoxide [extracellular space] => ADP [cytosol] + H+ [cytosol] + L-methionine-R-sulfoxide [cytosol] + Phosphate [cytosol] | several | - | k141_401_4 | -
METSRabc: L methionine R oxide transport via ABC system | ATP [cytosol] + H2O [cytosol] + L methionine R oxide [extracellular space] => ADP [cytosol] + H+ [cytosol] + L methionine R oxide [cytosol] + Phosphate [cytosol] | several | - | k141_514_51 or (k141_100_84 and k141_401_3) | -
METSabc: L methionine S oxide transport via ABC system | ATP [cytosol] + H2O [cytosol] + L Methionine S oxide [extracellular space] => ADP [cytosol] + H+ [cytosol] + L Methionine S oxide [cytosol] + Phosphate [cytosol] | several | - | k141_514_51 or (k141_100_84 and k141_401_3) | -
METabc: L-methionine transport via ABC system | ATP [cytosol] + H2O [cytosol] + L-Methionine [extracellular space] => ADP [cytosol] + H+ [cytosol] + L-Methionine [cytosol] + Phosphate [cytosol] | several | - | k141_219_30 or k141_311_23 or k141_401_14 or k141_488_107 or k141_514_51 or k141_577_43 or (k141_100_84 and k141_401_3) or (k141_401_14 and k141_401_4) | -
MFUMt8: Na+/fumarate symporter | Fumarate [extracellular space] + Sodium [extracellular space] => Fumarate [cytosol] + Sodium [cytosol] | several | - | k141_136_41 | -
MSO3abc: Methanesulfonate transport via ABC system | ATP [cytosol] + H2O [cytosol] + Methanesulfonate [extracellular space] => ADP [cytosol] + H+ [cytosol] + Methanesulfonate [cytosol] + Phosphate [cytosol] | several | - | k141_518_2 | -
NADHNQR: NADH: quinone oxidoreductas, NQR-type | 4 H+ [cytosol] + Sodium [cytosol] + NADH [cytosol] + Ubiquinone-8 [cytosol] => 3 H+ [periplasm] + Sodium [periplasm] + NAD+ [cytosol] + Ubiquinol-8 [cytosol] | several | - | k141_560_56 and k141_560_57 and k141_560_58 and k141_560_60 | -
NAKt2pp: Potassium/sodium symport system (periplasm) | Potassium [periplasm] + Sodium [periplasm] => Potassium [cytosol] + Sodium [cytosol] | several | - | k141_136_230 | -
NAKtr | Potassium [cytosol] + Sodium [extracellular space] => Potassium [extracellular space] + Sodium [cytosol] | several | - | k141_48_23 | -
Kabc: Potassium ABC transporter | ATP [cytosol] + H2O [cytosol] + Potassium [extracellular space] => ADP [cytosol] + H+ [cytosol] + Potassium [cytosol] + Phosphate [cytosol] | several | 3.6.3.10, 3.6.3.12 | k141_16_10 or k141_16_9 or k141_94_3 or (k141_16_10 and k141_16_9) or (k141_16_10 and k141_16_8 and k141_16_9) | -
NAt3_2: Sodium proton antiporter (H:NA is 2) | 2 H+ [extracellular space] + Sodium [cytosol] => 2 H+ [cytosol] + Sodium [extracellular space] | several | - | k141_311_25 or k141_376_132 or (k141_311_25 and k141_501_3) | -
NH4tpp_1: Ammonia ireversible transport (periplasm) | H+ [periplasm] + Ammonium [periplasm] => H+ [cytosol] + Ammonium [cytosol] | several | - | k141_2_68 | -
NIabc: Nickel transport via ABC system | ATP [cytosol] + H2O [cytosol] + Nickel [extracellular space] => ADP [cytosol] + H+ [cytosol] + Nickel [cytosol] + Phosphate [cytosol] | several | 3.6.3.24 | k141_514_51 | -
OCDCEAt2pp: Octadecenoate transport via proton symport | H+ [periplasm] + Octadecenoate (n-C18:1) [periplasm] => H+ [cytosol] + Octadecenoate (n-C18:1) [cytosol] | several | - | - | -
OXAt_1 | Oxalate [extracellular space] <=> Oxalate [cytosol] | several | - | - | -
PIMEtr | Pimelate [extracellular space] => Pimelate [cytosol] | several | - | - | -
PIabc: Phosphate transport via ABC system | ATP [cytosol] + H2O [cytosol] + Phosphate [extracellular space] => ADP [cytosol] + H+ [cytosol] + 2 Phosphate [cytosol] | several | 3.6.3.27 | k141_100_10 or k141_100_11 or k141_100_9 or k141_401_35 or (k141_100_10 and k141_100_11) or (k141_100_11 and k141_100_9) or (k141_100_10 and k141_100_11 and k141_100_8) or (k141_100_10 and k141_100_11 and k141_100_9) or (k141_100_11 and k141_100_8 and k141_100_9) or (k141_100_10 and k141_100_11 and k141_100_8 and k141_100_9) | -
PIt7: Phosphate transport in/out via three Na+ symporter | 3 Sodium [extracellular space] + Phosphate [extracellular space] => 3 Sodium [cytosol] + Phosphate [cytosol] | several | - | k141_559_15 | -
PPANA: Inorganic diphosphatase (sodium translocation) | H2O [cytosol] + Sodium [cytosol] + Diphosphate [cytosol] => H+ [cytosol] + Sodium [extracellular space] + 2 Phosphate [cytosol] | several | - | k141_288_212 | -
PPAP_Et: Propanoyl phosphate transport (transport mechanism unknown - evidence from biolog data) | Propanoyl phosphate [extracellular space] <=> Propanoyl phosphate [cytosol] | several | - | - | -
PPIabc: Diphosphate transport in via ABC system | ATP [cytosol] + H2O [cytosol] + Diphosphate [extracellular space] => ADP [cytosol] + H+ [cytosol] + Phosphate [cytosol] + Diphosphate [cytosol] | several | - | k141_100_11 and k141_100_8 and k141_100_9 | -
PPItex: Diphosphate transporter, | H+ [extracellular space] + Diphosphate [extracellular space] => H+ [cytosol] + Diphosphate [cytosol] | several | - | k141_401_35 | -
PROabc: L-proline transport via ABC system | ATP [cytosol] + H2O [cytosol] + L-Proline [extracellular space] => ADP [cytosol] + H+ [cytosol] + Phosphate [cytosol] + L-Proline [cytosol] | several | - | k141_311_23 or k141_353_6 or k141_488_107 or k141_577_43 | -
PTRCabc: Putrescine transport via ABC system | ATP [cytosol] + H2O [cytosol] + Putrescine [extracellular space] => ADP [cytosol] + H+ [cytosol] + Phosphate [cytosol] + Putrescine [cytosol] | several | 3.6.3.31 | k141_401_2 or (k141_401_2 and k141_401_3) or (k141_401_2 and k141_401_3 and k141_401_4) or (k141_401_2 and k141_401_4 and k141_401_5) or (k141_401_2 and k141_401_3 and k141_401_4 and k141_401_5) | -
AGMPTRCtpp: Agmatine/putrescine antiporter (periplasm) | Agmatine [periplasm] + Putrescine [cytosol] <=> Agmatine [cytosol] + Putrescine [periplasm] | several | - | - | -
RAFFINt2: Raffinose transport in via proton symport | H+ [extracellular space] + Raffinose [extracellular space] => H+ [cytosol] + Raffinose [cytosol] | several | - | - | -
RIBFLVt2: Riboflavin transport in via proton symport | H+ [extracellular space] + Riboflavin C17H20N4O6 [extracellular space] => H+ [cytosol] + Riboflavin C17H20N4O6 [cytosol] | several | - | k141_120_39 and k141_518_2 | -
SALCt | Salicylate [extracellular space] <=> Salicylate [cytosol] | several | - | - | -
SERGLUGLNtr: Tripeptide transport | ATP [cytosol] + H2O [cytosol] + Serine-glutamine-glycine tripeptide [extracellular space] => ADP [cytosol] + H+ [cytosol] + Phosphate [cytosol] + Serine-glutamine-glycine tripeptide [cytosol] | several | - | k141_376_10 | -
SERabcpp: L-serine transport via ABC system (periplasm) | ATP [cytosol] + H2O [cytosol] + L-Serine [periplasm] => ADP [cytosol] + H+ [cytosol] + Phosphate [cytosol] + L-Serine [cytosol] | several | - | k141_353_8 | -
SMIA1abc: Siderophore Mediated Iron Acquisition: Staphyloferrin A transport via ABC | ATP [cytosol] + H2O [cytosol] + Iron bound extracellular staphyloferrin B [extracellular space] => ADP [cytosol] + Fe2+ [cytosol] + H+ [cytosol] + Phosphate [cytosol] + Staphyloferrin B [cytosol] | several | - | k141_83_45 | -
STFRNBt | Staphyloferrin B [cytosol] => Staphyloferrin B [extracellular space] | several | - | - | -
SMIA2abc: Siderophore Mediated Iron Acquisition: Staphyloferrin B transport via ABC | ATP [cytosol] + H2O [cytosol] + Iron bound extracellular staphyloferrin A [extracellular space] => ADP [cytosol] + Fe2+ [cytosol] + H+ [cytosol] + Phosphate [cytosol] + Staphyloferrin A [cytosol] | several | - | k141_83_11 and k141_83_45 | -
SMIA1Eabc: Siderophore Mediated Iron Acquisition: Staphyloferrin A export | ATP [cytosol] + H2O [cytosol] + Staphyloferrin A [cytosol] => ADP [cytosol] + H+ [cytosol] + Phosphate [cytosol] + Staphyloferrin A [extracellular space] | several | - | k141_83_45 | -
SO4t2: Sulfate transport in via proton symport | H+ [extracellular space] + Sulfate [extracellular space] => H+ [cytosol] + Sulfate [cytosol] | several | - | k141_239_46 | -
SPMDabc: Spermidine transport via ABC system | ATP [cytosol] + H2O [cytosol] + Spermidine [extracellular space] => ADP [cytosol] + H+ [cytosol] + Phosphate [cytosol] + Spermidine [cytosol] | several | 3.6.3.31 | k141_401_2 or k141_401_4 or (k141_401_2 and k141_401_3) or (k141_401_2 and k141_401_3 and k141_401_4) or (k141_401_2 and k141_401_4 and k141_401_5) or (k141_401_2 and k141_401_3 and k141_401_4 and k141_401_5) | -
SULabc: Sulfate transport via ABC system | ATP [cytosol] + H2O [cytosol] + Sulfate [extracellular space] => ADP [cytosol] + H+ [cytosol] + Phosphate [cytosol] + Sulfate [cytosol] | several | 3.6.3.25 | k141_239_46 or k141_353_6 | -
St: Sulfur diffusion | Sulfur [extracellular space] <=> Sulfur [cytosol] | several | - | none (spontaneous) | -
TARTR_D_Et: D-tartrate transport (transport mechanism unknown - evidence from biolog data) | D-tartrate [extracellular space] <=> D-tartrate [cytosol] | several | - | - | -
TAURabc: Taurine transport via ABC system | ATP [cytosol] + H2O [cytosol] + Taurine [extracellular space] => ADP [cytosol] + H+ [cytosol] + Phosphate [cytosol] + Taurine [cytosol] | several | 3.6.3.36 | k141_518_2 | -
THMabc: Thiamine transport via ABC system | ATP [cytosol] + H2O [cytosol] + Thiamin [extracellular space] => ADP [cytosol] + H+ [cytosol] + Phosphate [cytosol] + Thiamin [cytosol] | several | - | k141_232_89 or k141_292_31 | -
THRt2r: L threonine reversible transport via proton symport | H+ [extracellular space] + L-Threonine [extracellular space] => H+ [cytosol] + L-Threonine [cytosol] | several | - | k141_2_15 | -
VALabc: L-valine transport via ABC system | ATP [cytosol] + H2O [cytosol] + L-Valine [extracellular space] => ADP [cytosol] + H+ [cytosol] + Phosphate [cytosol] + L-Valine [cytosol] | several | - | k141_311_23 or k141_353_8 or k141_488_107 or k141_577_43 | -
VALt2r: L valine reversible transport via proton symport | H+ [extracellular space] + L-Valine [extracellular space] => H+ [cytosol] + L-Valine [cytosol] | several | - | k141_376_245 | -
XYL3abc: Xylotriose ABC transport | ATP [cytosol] + H2O [cytosol] + Xylotriose [extracellular space] => ADP [cytosol] + H+ [cytosol] + Phosphate [cytosol] + Xylotriose [cytosol] | several | - | k141_232_89 and k141_518_24 | -
XYLANabc: Oligo-xylan ABC transport | ATP [cytosol] + H2O [cytosol] + Xylan (4 backbone units, 1 glcur side chain) [extracellular space] => ADP [cytosol] + H+ [cytosol] + Phosphate [cytosol] + Xylan (4 backbone units, 1 glcur side chain) [cytosol] | several | - | k141_232_89 and k141_518_24 | -
XYLBabc: Xylobiose ABC transport | ATP [cytosol] + H2O [cytosol] + Xylobiose [extracellular space] => ADP [cytosol] + H+ [cytosol] + Phosphate [cytosol] + Xylobiose [cytosol] | several | - | k141_232_89 and k141_518_24 | -
XYLabc: D-xylose transport via ABC system | ATP [cytosol] + H2O [cytosol] + D-Xylose [extracellular space] => ADP [cytosol] + H+ [cytosol] + Phosphate [cytosol] + D-Xylose [cytosol] | several | - | k141_567_14 or (k141_232_89 and k141_518_24) | -
XYLt2: D-xylose transport in via proton symport | H+ [extracellular space] + D-Xylose [extracellular space] => H+ [cytosol] + D-Xylose [cytosol] | several | - | k141_304_3 or k141_307_5 | -
ZNabc: Zinc transport via ABC system | ATP [cytosol] + H2O [cytosol] + Zinc [extracellular space] => ADP [cytosol] + H+ [cytosol] + Phosphate [cytosol] + Zinc [cytosol] | several | 3.6.3.5 | k141_136_123 or k141_513_69 or k141_513_70 or (k141_376_211 and k141_513_70) | -
r0963: Facilitated diffusion | Folate [extracellular space] => Folate [cytosol] | several | - | k141_120_39 and k141_518_2 | -
ACTNabc: Acetoin transport via ABC system | R Acetoin [extracellular space] + ATP [cytosol] + H2O [cytosol] => R Acetoin [cytosol] + ADP [cytosol] + H+ [cytosol] + Phosphate [cytosol] | several | - | k141_100_84 or (k141_120_39 and k141_567_37) | -
ACTNabc1: Acetoin efflux  via ABC system | R Acetoin [cytosol] + ATP [cytosol] + H2O [cytosol] => R Acetoin [extracellular space] + ADP [cytosol] + H+ [cytosol] + Phosphate [cytosol] | several | - | k141_120_39 and k141_567_37 | -
COBALTt5: Cobalt (Co+2) transport via diffusion (extracellular to cytoplasm) | Co2+ [cytosol] <=> Co2+ [extracellular space] | several | - | k141_513_58 or k141_74_71 | -
COabc: Cobalt transport via ABC system | ATP [cytosol] + Co2+ [extracellular space] + H2O [cytosol] => ADP [cytosol] + Co2+ [cytosol] + H+ [cytosol] + Phosphate [cytosol] | several | - | k141_120_9 or k141_307_71 | -
Cuabc: Copper transport via ABC system | ATP [cytosol] + Copper [extracellular space] + H2O [cytosol] => ADP [cytosol] + Copper [cytosol] + H+ [cytosol] + Phosphate [cytosol] | several | 3.6.3.4 | k141_376_236 | -
Cut1: Copper export via ATPase | ATP [cytosol] + Copper [cytosol] + H2O [cytosol] => ADP [cytosol] + Copper [extracellular space] + H+ [cytosol] + Phosphate [cytosol] | several | 3.6.3.4 | k141_376_236 | -
METDabc: D-methionine transport via ABC system | ATP [cytosol] + H2O [cytosol] + D-Methionine [extracellular space] => ADP [cytosol] + H+ [cytosol] + D-Methionine [cytosol] + Phosphate [cytosol] | several | - | k141_219_30 or k141_311_23 or k141_401_14 or k141_401_4 or k141_514_51 or (k141_100_84 and k141_401_3) | -
METte: Methionine antiporter | H+ [extracellular space] + D-Methionine [cytosol] => H+ [cytosol] + D-Methionine [extracellular space] | several | - | k141_2_22 | -
MG2abc: Magnesium transport via ABC system | ATP [cytosol] + H2O [cytosol] + Magnesium [extracellular space] => ADP [cytosol] + H+ [cytosol] + Magnesium [cytosol] + Phosphate [cytosol] | several | 3.6.3.2 | k141_74_71 | -
MGt5: Magnesium transport in/out via permease (no H+) | Magnesium [cytosol] <=> Magnesium [extracellular space] | several | - | k141_376_151 or k141_501_44 or k141_513_58 or k141_74_71 | -
MNabc: Manganese transport via ABC system | ATP [cytosol] + H2O [cytosol] + Manganese [extracellular space] => ADP [cytosol] + H+ [cytosol] + Manganese [cytosol] + Phosphate [cytosol] | several | 3.6.3.35 | k141_292_31 or k141_513_70 or (k141_376_211 and k141_513_70) | -
Mn2t | 2 H+ [extracellular space] + Manganese [cytosol] => 2 H+ [cytosol] + Manganese [extracellular space] | several | - | k141_291_1 | -
MNt2: Manganese transport in via proton symport | H+ [extracellular space] + Manganese [extracellular space] => H+ [cytosol] + Manganese [cytosol] | several | - | k141_291_1 | -
MOBDabc: Molybdate transport via ABC system | ATP [cytosol] + H2O [cytosol] + Molybdate [extracellular space] => ADP [cytosol] + H+ [cytosol] + Molybdate [cytosol] + Phosphate [cytosol] | several | 3.6.3.29 | k141_307_71 or k141_401_3 | -
MOBDabc_rev: T06232b | ATP [cytosol] + H2O [cytosol] + Molybdate [cytosol] => ADP [cytosol] + H+ [cytosol] + Molybdate [extracellular space] + Phosphate [cytosol] | several | 3.6.3.29 | k141_307_71 | -
RIBabc: D-ribose transport via ABC system | ATP [cytosol] + H2O [cytosol] + D-Ribose [extracellular space] => ADP [cytosol] + H+ [cytosol] + Phosphate [cytosol] + D-Ribose [cytosol] | several | 3.6.3.17 | k141_288_207 or k141_567_14 or (k141_288_207 and k141_517_2) | -
RIBabc1: D ribose transport out via ABC system | ATP [cytosol] + H2O [cytosol] + D-Ribose [cytosol] => ADP [cytosol] + H+ [cytosol] + Phosphate [cytosol] + D-Ribose [extracellular space] | several | - | k141_288_207 and k141_517_2 | -

Genes: k141_100_84, k141_120_39, k141_567_37, k141_376_10, k141_311_23, k141_353_8, k141_488_107, k141_577_43, k141_248_3, k141_304_3, k141_120_35, k141_353_6, k141_514_51, k141_518_2, k141_559_12, k141_136_123, k141_376_236, k141_136_250, k141_219_30, k141_567_14, k141_513_58, k141_74_71, k141_120_9, k141_307_71, k141_314_42, k141_501_49, k141_538_56, k141_83_45, k141_83_11, k141_136_220, k141_401_2, k141_83_10, k141_180_17, k141_518_24, k141_513_70, k141_83_46, k141_235_54, k141_376_112, k141_376_114, k141_488_122, k141_467_30, k141_232_89, k141_292_31, k141_136_41, k141_307_5, k141_16_10, k141_16_9, k141_94_3, k141_16_8, k141_376_245, k141_401_3, k141_501_3, k141_401_14, k141_401_4, k141_2_22, k141_376_151, k141_501_44, k141_376_211, k141_291_1, k141_560_56, k141_560_57, k141_560_58, k141_560_60, k141_136_230, k141_48_23, k141_311_25, k141_376_132, k141_2_68, k141_100_10, k141_100_11, k141_100_9, k141_401_35, k141_100_8, k141_559_15, k141_288_212, k141_401_5, k141_288_207, k141_517_2, k141_239_46, k141_2_15, k141_513_69